A KEGG organism pathway
Organism: Rubrobacter tropicus (Prokaryotes > Bacteria > Actinomycetota > Rubrobacter)
Projected from a reference pathway through KEGG orthologs, so not all of it need apply to this organism.

Reaction sequence 1:
1. D-Fructose 6-phosphate => D-Glucosamine 6-phosphate. L-Glutamine + D-Fructose 6-phosphate <=> L-Glutamate + D-Glucosamine 6-phosphate (R00768, EC 2.6.1.16). Catalysed by glutamine---fructose-6-phosphate transaminase (isomerizing): glmS (GBA63_06205), GBA63_20755.
2. D-Glucosamine 6-phosphate => alpha-D-Glucosamine 1-phosphate. alpha-D-Glucosamine 1-phosphate <=> D-Glucosamine 6-phosphate (R02060, EC 5.4.2.10). Catalysed by phosphoglucosamine mutase: glmM (GBA63_13970).
3. alpha-D-Glucosamine 1-phosphate => N-Acetyl-alpha-D-glucosamine 1-phosphate. Acetyl-CoA + alpha-D-Glucosamine 1-phosphate <=> CoA + N-Acetyl-alpha-D-glucosamine 1-phosphate (R05332, EC 2.3.1.157). Catalysed by bifunctional UDP-N-acetylglucosamine pyrophosphorylase / glucosamine-1-phosphate N-acetyltransferase: glmU (GBA63_06780).
4. N-Acetyl-alpha-D-glucosamine 1-phosphate => UDP-N-acetyl-alpha-D-glucosamine. UTP + N-Acetyl-alpha-D-glucosamine 1-phosphate <=> Diphosphate + UDP-N-acetyl-alpha-D-glucosamine (R00416, EC 2.7.7.23). Catalysed by bifunctional UDP-N-acetylglucosamine pyrophosphorylase / glucosamine-1-phosphate N-acetyltransferase: glmU.
5. UDP-N-acetyl-alpha-D-glucosamine => UDP-N-acetyl-3-(1-carboxyvinyl)-D-glucosamine. Phosphoenolpyruvate + UDP-N-acetyl-alpha-D-glucosamine <=> UDP-N-acetyl-3-(1-carboxyvinyl)-D-glucosamine + Orthophosphate (R00660, EC 2.5.1.7). Catalysed by UDP-N-acetylglucosamine 1-carboxyvinyltransferase: murA (GBA63_11550).
6. UDP-N-acetyl-3-(1-carboxyvinyl)-D-glucosamine => UDP-N-acetylmuramate. UDP-N-acetylmuramate + NAD+ <=> UDP-N-acetyl-3-(1-carboxyvinyl)-D-glucosamine + NADH + H+ (R03191, EC 1.3.1.98). Catalysed by UDP-N-acetylmuramate dehydrogenase: murB (GBA63_02315). Alternatively: UDP-N-acetylmuramate + NADP+ <=> UDP-N-acetyl-3-(1-carboxyvinyl)-D-glucosamine + NADPH + H+ (R03192, EC 1.3.1.98). Catalysed by UDP-N-acetylmuramate dehydrogenase: murB.

Reaction sequence 2:
1. D-Glucose 1-phosphate => dTDP-glucose. dTTP + D-Glucose 1-phosphate <=> Diphosphate + dTDP-glucose (R02328, EC 2.7.7.24). Catalysed by glucose-1-phosphate thymidylyltransferase: rfbA (GBA63_17400).
2. dTDP-glucose => dTDP-4-oxo-6-deoxy-D-glucose. dTDP-glucose <=> dTDP-4-oxo-6-deoxy-D-glucose + H2O (R06513, EC 4.2.1.46). Catalysed by dTDP-glucose 4,6-dehydratase: GBA63_05580, rfbB (GBA63_17405).
3. dTDP-4-oxo-6-deoxy-D-glucose <=> dTDP-4-dehydro-beta-L-rhamnose (R06514, EC 5.1.3.13). Catalysed by dTDP-4-dehydrorhamnose 3,5-epimerase: rfbC (GBA63_17395).
4. dTDP-4-dehydro-beta-L-rhamnose => dTDP-L-rhamnose. dTDP-L-rhamnose + NADP+ <=> dTDP-4-dehydro-beta-L-rhamnose + NADPH + H+ (R02777, EC 1.1.1.133). Catalysed by dTDP-4-dehydrorhamnose reductase: rfbD (GBA63_17330).

Reaction sequence 3:
1. D-Fructose 6-phosphate <=> D-Mannose 6-phosphate. D-Mannose 6-phosphate <=> D-Fructose 6-phosphate (R00772, EC 5.3.1.8). Catalysed by mannose-6-phosphate isomerase: GBA63_14750, GBA63_21230.
2. D-Mannose 6-phosphate <=> D-Mannose 1-phosphate (R01818, EC 5.4.2.8). Catalysed by mannose-1-phosphate guanylyltransferase / phosphomannomutase: GBA63_10380.
3. D-Mannose 1-phosphate => GDP-mannose. GTP + D-Mannose 1-phosphate <=> Diphosphate + GDP-mannose (R00885, EC 2.7.7.13). Catalysed by mannose-1-phosphate guanylyltransferase: GBA63_02310, GBA63_11475; mannose-1-phosphate guanylyltransferase / phosphomannomutase: GBA63_10380.

Reaction sequence 4:
1. alpha-D-Galactose => alpha-D-Galactose 1-phosphate. ATP + alpha-D-Galactose <=> ADP + alpha-D-Galactose 1-phosphate (R01092, EC 2.7.1.6). Catalysed by galactokinase: galK (GBA63_13015).
2. alpha-D-Galactose 1-phosphate => UDP-alpha-D-galactose. UDP-glucose + alpha-D-Galactose 1-phosphate <=> D-Glucose 1-phosphate + UDP-alpha-D-galactose (R00955, EC 2.7.7.12). Catalysed by UDPglucose--hexose-1-phosphate uridylyltransferase: galT (GBA63_13025).

Reaction sequence 5:
1. GDP-mannose => GDP-4-dehydro-6-deoxy-D-mannose. GDP-mannose <=> GDP-4-dehydro-6-deoxy-D-mannose + H2O (R00888, EC 4.2.1.47). Catalysed by GDPmannose 4,6-dehydratase: gmd (GBA63_18280).
2. GDP-4-dehydro-6-deoxy-D-mannose => GDP-L-fucose. GDP-L-fucose + NADP+ <=> GDP-4-dehydro-6-deoxy-D-mannose + NADPH + H+ (R05692, EC 1.1.1.271). Catalysed by GDP-L-fucose synthase: GBA63_18275.

Further reactions:
* Sedoheptulose 7-phosphate <=> D-glycero-beta-D-manno-Heptose 7-phosphate (R05645, EC 5.3.1.28). Catalysed by D-sedoheptulose 7-phosphate isomerase: GBA63_12610.
* UDP-N-acetyl-2-amino-2-deoxy-D-glucuronate => UDP-2-acetamido-2-deoxy-alpha-D-ribo-hex-3-uluronate. UDP-N-acetyl-2-amino-2-deoxy-D-glucuronate + NAD+ <=> UDP-2-acetamido-2-deoxy-alpha-D-ribo-hex-3-uluronate + NADH + H+ (R10140, EC 1.1.1.335). Catalysed by UDP-N-acetyl-2-amino-2-deoxyglucuronate dehydrogenase: GBA63_02070.
* Sedoheptulose 7-phosphate <=> D-glycero-alpha-D-manno-Heptose 7-phosphate (R09769, EC 5.3.1.28). Catalysed by D-sedoheptulose 7-phosphate isomerase: GBA63_12610.
* alpha-D-Glucose => alpha-D-Glucose 6-phosphate. ATP + alpha-D-Glucose <=> ADP + alpha-D-Glucose 6-phosphate (R01786, EC 2.7.1.2). Catalysed by glucokinase: GBA63_05725, GBA63_06735.
* alpha-D-Glucose => alpha-D-Glucose 6-phosphate. Polyphosphate + alpha-D-Glucose <=> Polyphosphate + alpha-D-Glucose 6-phosphate (R02189, EC 2.7.1.63). Catalysed by polyphosphate glucokinase: GBA63_08710.
* UDP-glucose => UDP-glucuronate. UDP-glucose + H2O + 2 NAD+ <=> UDP-glucuronate + 2 NADH + 2 H+ (R00286, EC 1.1.1.22). Catalysed by UDPglucose 6-dehydrogenase: GBA63_07390.
* UDP-glucose <=> UDP-alpha-D-galactose (R00291, EC 5.1.3.2). Catalysed by UDP-glucose 4-epimerase: GBA63_01240, GBA63_06945, GBA63_06950, galE (GBA63_13020).
* dTDP-6-deoxy-beta-L-talose <=> dTDP-L-rhamnose (R10279, EC 5.1.3.25). Catalysed by dTDP-L-rhamnose 4-epimerase: GBA63_13700.
* alpha-D-Glucose 6-phosphate <=> D-Fructose 6-phosphate (R13199, EC 5.3.1.9). Catalysed by glucose-6-phosphate isomerase: GBA63_03115.
* UDP-glucose => UDP-6-sulfoquinovose. UDP-glucose + Sulfite <=> UDP-6-sulfoquinovose + H2O (R05775, EC 3.13.1.1). Catalysed by UDP-sulfoquinovose synthase: GBA63_01215.
* D-Fructose => D-Fructose 6-phosphate. ATP + D-Fructose <=> ADP + D-Fructose 6-phosphate (R00760, EC 2.7.1.4). Catalysed by fructokinase: GBA63_05615, GBA63_14745.

Name of this pathway: Biosynthesis of nucleotide sugars - Rubrobacter tropicus
KEGG pathway rub01250
Class: Pathway map

Modules complete in this genome:
* UDP-Gal biosynthesis, Gal => UDP-Gal (M00554)
* dTDP-L-Rha biosynthesis, Glc-1P => dTDP-L-Rha (M00793)
* UDP-GlcNAc biosynthesis, prokaryotes, Fru-6P => UDP-GlcNAc (M00909)
* UDP-MurNAc biosynthesis, Fru-6P => UDP-MurNAc (M00995)
* GDP-L-Fuc biosynthesis, GDP-Man => GDP-L-Fuc (M01016)
* GDP-Man biosynthesis, Fru-6P => GDP-Man (M01000)
